One subsystem of 82135.84 (emmamglass/bacterialvaginosis_interactions), a genome-scale metabolic model of Fannyhessea vaginae: 33 reactions and 29 genes.
The model file names no subsystems; reactions are grouped by the subsystem or pathway that their identifiers have in BiGG, VMH, KEGG or MetaCyc, so a group may be only a fragment of its pathway.
Identifiers like panp:PSNIH2_02360 are KEGG genes, often of other species, which seem to stand in for this genome's matching genes.

1. Uridine triphosphate pyrophosphohydrolase, EC 3.6.1.19, 3.6.1.8
   UTP + H2O → UMP + PPi + 2 H+  (cytosol)
   Genes: panp:PSNIH2_02360

2. Ump Kinase, EC 2.7.4.14, 2.7.4.22, 2.7.4.4
   ATP + H+ + UMP ⇌ UDP + ADP  (cytosol)
   Genes: ols:Olsu_0897 or ols:Olsu_0916

3. Rxnqt-4150, EC 3.1.3.5
   H2O + UMP → Phosphate + Uridine  (cytosol)
   Genes: gpa:GPA_27650

4. Uridine:Phosphate Alpha-D-Ribosyltransferase, EC 2.4.2.2, 2.4.2.3
   Uridine + Phosphate ⇌ Uracil + Ribose 1-phosphate  (cytosol)
   Genes: glo:Glov_2578

5. UMP diphosphorylase, EC 2.4.2.9
   Uracil + PRPP → PPi + H+ + UMP  (cytosol)
   Genes: ols:Olsu_0123 or ols:Olsu_0993

6. dTTP:uridine 5'-phosphotransferase, EC 2.7.1.48
   Uridine + TTP ⇌ H+ + UMP + dTDP  (cytosol)

7. Thymidylate Kinase, EC 2.7.4.12, 2.7.4.13, 2.7.4.9
   dTMP + ATP + H+ ⇌ dTDP + ADP  (cytosol)
   Genes: pcat:Pcatena_13030

8. deoxyuridine:orthophosphate 2-deoxy-D-ribosyltransferase, EC 2.4.2.1, 2.4.2.23, 2.4.2.3
   Deoxyuridine + Phosphate ⇌ deoxyribose-1-phosphate + Uracil  (cytosol)
   Genes: glo:Glov_2578

9. Cytidine Deaminase, EC 3.5.4.5
   Cytidine + H2O + H+ ⇌ NH3 + Uridine  (cytosol)
   Genes: dau:Daud_2046

10. Udpglucose Pyrophosphohydrolase, EC 3.6.1.45, 3.6.1.8, 3.6.1.9
   UDP-glucose + H2O → 2 H+ + Glucose-1-phosphate + UMP  (cytosol)
   Genes: panp:PSNIH2_02360

11. ODCase, EC 4.1.1.23
   Orotidylic acid + H+ → CO2 + UMP  (cytosol)
   Genes: apv:Apar_0810

12. OPRT, EC 2.4.2.10
   PPi + H+ + Orotidylic acid ⇌ PRPP + Orotate  (cytosol)
   Genes: olo:ADJ70_11080

13. (S)-Dihydroorotate:Nad+ Oxidoreductase, EC 1.3.1.14, 1.3.3.2
   NAD + S-Dihydroorotate ⇌ Orotate + NADH + H+  (cytosol)
   Genes: thg:TCELL_0950 or pcat:Pcatena_07380

14. Dcmp Aminohydrolase, EC 3.5.4.12
   dCMP + H2O + H+ ⇌ NH3 + dUMP  (cytosol)
   Genes: ols:Olsu_1186

15. ATP:dUMP phosphotransferase, EC 2.7.4.4, 2.7.4.9
   dUMP + ATP + H+ ⇌ dUDP + ADP  (cytosol)
   Genes: pcat:Pcatena_13030

16. 2'-Deoxyuridine 5'-diphosphate:oxidized-thioredoxin, EC 1.17.4.1
   UDP + trdrd ⇌ H2O + dUDP + trdox  (cytosol)
   Genes: aur:HMPREF9243_0733 or acg:AWM71_02300 or marm:YQ22_01685 or pml:ATP_00187

17. Thioredoxin Reductase (Nadph), EC 1.6.4.5, 1.8.1.9
   trdox + NADPH + H+ ⇌ trdrd + NADP  (cytosol)
   Genes: msp:Mspyr1_52030 or apv:Apar_0907 or ols:Olsu_0945

18. 2'-Deoxycytidine diphosphate:oxidized-thioredoxin 2'-oxidoreductase, EC 1.17.4.1
   CDP + trdrd ⇌ dCDP + H2O + trdox  (cytosol)
   Genes: aur:HMPREF9243_0733 or acg:AWM71_02300 or marm:YQ22_01685 or pml:ATP_00187

19. Cytidylate Kinase, EC 2.7.4.14, 2.7.4.25
   ATP + H+ + dCMP ⇌ ADP + dCDP  (cytosol)
   Genes: ols:Olsu_0916

20. 5,10-Methylenetetrahydrofolate:dUMP C-methyltransferase, EC 2.1.1.45
   5-10-Methylenetetrahydrofolate + dUMP → dTMP + Dihydrofolate  (cytosol)
   Genes: ols:Olsu_0805

21. 5'-nucleotidase (dTMP), EC 3.1.3.35, 3.1.3.5
   H2O + dTMP → Thymidine + Phosphate  (cytosol)
   Genes: gpa:GPA_27650

22. 5'-Nucleotidase (Dump), EC 3.1.3.5
   H2O + dUMP → Phosphate + Deoxyuridine  (cytosol)
   Genes: gpa:GPA_27650

23. Deoxycytidine aminohydrolase, EC 3.5.4.14, 3.5.4.5
   Deoxycytidine + H2O + H+ ⇌ NH3 + Deoxyuridine  (cytosol)
   Genes: dau:Daud_2046

24. Dutp Pyrophosphatase, EC 3.6.1.19, 3.6.1.23
   dUTP + H2O → PPi + 2 H+ + dUMP  (cytosol)
   Genes: ols:Olsu_0947 or apv:Apar_0166 or gct:GC56T3_0826

25. CTP synthase, EC 6.3.4.2
   H2O + ATP + L-Glutamine + UTP → ADP + Phosphate + L-Glutamate + CTP + 2 H+  (cytosol)
   Genes: ols:Olsu_1108

26. Ctp Diphosphohydrolase (Diphosphate-Forming), EC 3.6.1.-, 3.6.1.65, 3.6.1.8
   CTP + H2O → PPi + CMP + 2 H+  (cytosol)
   Genes: panp:PSNIH2_02360

27. Utp:Ammonia Ligase (Adp-Forming), EC 6.3.4.2
   ATP + NH3 + UTP → ADP + Phosphate + CTP + 2 H+  (cytosol)
   Genes: ols:Olsu_1108

28. Cytidylate Kinase, EC 2.7.4.14, 2.7.4.25
   ATP + CMP + H+ ⇌ ADP + CDP  (cytosol)
   Genes: ols:Olsu_0916

29. CARBPSYN-RXN, EC 6.3.5.5
   H2O + 2 ATP + L-Glutamine + H2CO3 → 2 ADP + Phosphate + L-Glutamate + 2 H+ + Carbamoylphosphate  (cytosol)
   Genes: haxi:HAALTHF_04080n

30. ASPCARBTRANS-RXN, EC 2.1.3.2
   L-Aspartate + Carbamoylphosphate → Phosphate + H+ + N-Carbamoyl-L-aspartate  (cytosol)
   Genes: ols:Olsu_0992

31. Dihydroorotase, EC 3.5.2.3
   N-Carbamoyl-L-aspartate + H+ ⇌ S-Dihydroorotate + H2O  (cytosol)
   Genes: ols:Olsu_0991

32. 5'-Nucleotidase (Dcmp), EC 3.1.3.-, 3.1.3.5
   H2O + dCMP → Phosphate + Deoxycytidine  (cytosol)
   Genes: gpa:GPA_27650

33. Cytidine-5'-Monophosphate Phosphohydrolase, EC 3.1.3.5, 3.1.3.91
   H2O + CMP → Phosphate + Cytidine  (cytosol)
   Genes: gpa:GPA_27650

Subsystem: Pyrimidine metabolism